Threonine and Lysine Metabolism in Escherichia coli str. K-12 substr. MG1655
Subsystem of b3708_del (aarthi31/MetQuest-OLD), a genome-scale metabolic model of Escherichia coli str. K-12 substr. MG1655. It holds 16 reactions and 17 genes.
The model file names no subsystems; reactions are grouped by the subsystem or pathway that their identifiers have in BiGG, VMH, KEGG or MetaCyc, so a group may be only a fragment of its pathway.

1. aspartate kinase (ASPK), EC 2.7.2.4
   L Aspartate + ATP <=> 4 Phospho L aspartate + ADP  (cytosol)
   Genes: thrA [b0002] or metL [b3940] or lysC [b4024]

2. aspartate semialdehyde dehydrogenase (ASAD), EC 1.2.1.11
   L Aspartate 4 semialdehyde + NADP+ + Phosphate <=> 4 Phospho L aspartate + H + Nicotinamide adenine dinucleotide phosphate reduced  (cytosol)
   Genes: asd [b3433]

3. L allo threonine dehydrogenase (ATHRDHr), EC 1.1.1.381
   L Allo threonine + NADP+ <=> L 2 Amino 3 oxobutanoate + H + Nicotinamide adenine dinucleotide phosphate reduced  (cytosol)
   Genes: ydfG [b1539]

4. L 2 amino 3 oxobutanoate decarboxylation spontaneous (AOBUTDs), EC 1.1.1.381
   L 2 Amino 3 oxobutanoate + H => Aminoacetone + CO2  (cytosol)
   Genes: none (spontaneous)

5. homoserine dehydrogenase NADPH (HSDy), EC 1.1.1.3
   L Homoserine + NADP+ <=> L Aspartate 4 semialdehyde + H + Nicotinamide adenine dinucleotide phosphate reduced  (cytosol)
   Genes: metL [b3940] or thrA [b0002]

6. dihydrodipicolinate synthase (DHDPS)
   L Aspartate 4 semialdehyde + Pyruvate => 2 3 Dihydrodipicolinate + 2 H2O + H  (cytosol)
   Genes: dapA [b2478]

7. dihydrodipicolinate reductase NADPH (DHDPRy), EC 1.3.1.26
   2 3 Dihydrodipicolinate + H + Nicotinamide adenine dinucleotide phosphate reduced => NADP+ + 2 3 4 5 Tetrahydrodipicolinate  (cytosol)
   Genes: dapB [b0031]

8. tetrahydrodipicolinate succinylase (THDPS), EC 2.3.1.117
   H2O + Succinyl CoA + 2 3 4 5 Tetrahydrodipicolinate => CoA + N Succinyl 2 L amino 6 oxoheptanedioate  (cytosol)
   Genes: dapD [b0166]

9. succinyldiaminopimelate transaminase (SDPTA), EC 2.6.1.17
   2 Oxoglutarate + N Succinyl LL 2 6 diaminoheptanedioate <=> L Glutamate + N Succinyl 2 L amino 6 oxoheptanedioate  (cytosol)
   Genes: argD [b3359]

10. homoserine kinase (HSK), EC 2.7.1.39
   ATP + L Homoserine => ADP + H + O Phospho L homoserine  (cytosol)
   Genes: thrB [b0003]

11. threonine synthase (THRS), EC 4.2.3.1
   H2O + O Phospho L homoserine => Phosphate + L Threonine  (cytosol)
   Genes: thrC [b0004]

12. phospho L threonine phosphatase periplasmic (PTHRpp), EC 3.1.3
   H2O + L Threonine O 3 phosphate => Phosphate + L Threonine  (periplasm)
   Genes: aphA [b4055]

13. succinyl diaminopimelate desuccinylase (SDPDS), EC 3.5.1.18
   H2O + N Succinyl LL 2 6 diaminoheptanedioate => LL 2 6 Diaminoheptanedioate + Succinate  (cytosol)
   Genes: dapE [b2472]

14. diaminopimelate epimerase (DAPE), EC 5.1.1.7
   LL 2 6 Diaminoheptanedioate <=> meso 2 6 Diaminoheptanedioate  (cytosol)
   Genes: dapF [b3809]

15. diaminopimelate decarboxylase (DAPDC), EC 4.1.1.20
   meso 2 6 Diaminoheptanedioate + H => CO2 + L Lysine  (cytosol)
   Genes: lysA [b2838]

16. lysine decarboxylase (LYSDC), EC 4.1.1.18
   H + L Lysine => 1 5 Diaminopentane + CO2  (cytosol)
   Genes: ldcC [b0186] or cadA [b4131]